EMBL GEMs Staphylococcus vitulinus F1028: Membrane Lipid Metabolism
Organism: Staphylococcus vitulinus F1028
35 reactions and 16 genes.
The model file names no subsystems; reactions are grouped by the subsystem or pathway that their identifiers have in BiGG, VMH, KEGG or MetaCyc, so a group may be only a fragment of its pathway.

reaction | equation | compartment | EC | gene rule | PMID
Acetyl-CoA C-acyltransferase (decanoyl-CoA) (r) | 3-Oxododecanoyl-CoA + CoA → Acetyl-CoA + Decanoyl-CoA (n-C10:0CoA) | cytosol | 2.3.1.9 | WP_016911287.1 or WP_016912422.1 | -
Acetyl-CoA C-acetyltransferase | 2 Acetyl-CoA ⇌ Acetoacetyl-CoA + CoA | cytosol | 2.3.1.9 | WP_016911287.1 or WP_016912422.1 or WP_016912862.1 | -
3-hydroxyacyl-CoA dehydrogenase (acetoacetyl-CoA) | Acetoacetyl-CoA + H+ + NADH ⇌ (S)-3-Hydroxybutanoyl-CoA + NAD+ | cytosol | 1.1.1.35 | WP_016912421.1 | -
3-hydroxyacyl-CoA dehydratase (3-hydroxybutanoyl-CoA) | (S)-3-Hydroxybutanoyl-CoA ⇌ Crotonoyl-CoA + H2O | cytosol | 4.2.1.55 | WP_016912421.1 | -
Acyl-CoA dehydrogenase (butanoyl-CoA) | Butanoyl-CoA + FAD ⇌ Crotonoyl-CoA + FADH2 | cytosol | 1.3.99.3 | - | -
Acetyl-CoA C-acyltransferase (butanoyl-CoA) (r) | Acetyl-CoA + Butanoyl-CoA ⇌ 3-Oxohexanoyl-CoA + CoA | cytosol | 2.3.1.9 | WP_016911287.1 or WP_016912422.1 or WP_016912862.1 | -
3-hydroxyacyl-CoA dehydrogenase (3-oxohexanoyl-CoA) | 3-Oxohexanoyl-CoA + H+ + NADH ⇌ (S)-3-Hydroxyhexanoyl-CoA + NAD+ | cytosol | 1.1.1.35 | WP_016912421.1 | -
3-hydroxyacyl-CoA dehydratase (3-hydroxyhexanoyl-CoA) | (S)-3-Hydroxyhexanoyl-CoA ⇌ H2O + Trans-Hex-2-enoyl-CoA | cytosol | 4.2.1.74 | I6J10_RS02900 [WP_016911440_1] or WP_016912421.1 | -
Acyl-CoA dehydrogenase (hexanoyl-CoA) | FAD + Hexanoyl-CoA (n-C6:0CoA) ⇌ FADH2 + Trans-Hex-2-enoyl-CoA | cytosol | 1.3.99.3 | - | -
Acetyl-CoA C-acyltransferase (hexanoyl-CoA) (r) | Acetyl-CoA + Hexanoyl-CoA (n-C6:0CoA) ⇌ 3-Oxooctanoyl-CoA + CoA | cytosol | 2.3.1.9 | WP_016911287.1 or WP_016912422.1 | -
3-hydroxyacyl-CoA dehydrogenase (3-oxooctanoyl-CoA) | 3-Oxooctanoyl-CoA + H+ + NADH ⇌ (S)-3-Hydroxyoctanoyl-CoA + NAD+ | cytosol | 1.1.1.35 | WP_016912421.1 | -
3-hydroxyacyl-CoA dehydratase (3-hydroxyoctanoyl-CoA) | (S)-3-Hydroxyoctanoyl-CoA ⇌ H2O + Trans-Oct-2-enoyl-CoA | cytosol | 4.2.1.74 | I6J10_RS02900 [WP_016911440_1] or WP_016912421.1 | -
Acyl-CoA dehydrogenase (octanoyl-CoA) | FAD + Octanoyl-CoA (n-C8:0CoA) ⇌ FADH2 + Trans-Oct-2-enoyl-CoA | cytosol | 1.3.99.3 | - | -
Acetyl-CoA C-acyltransferase (octanoyl-CoA) (r) | Acetyl-CoA + Octanoyl-CoA (n-C8:0CoA) ⇌ 3-Oxodecanoyl-CoA + CoA | cytosol | 2.3.1.9 | WP_016911287.1 or WP_016912422.1 | -
3-hydroxyacyl-CoA dehydrogenase (3-oxodecanoyl-CoA) | 3-Oxodecanoyl-CoA + H+ + NADH ⇌ (S)-3-Hydroxydecanoyl-CoA + NAD+ | cytosol | 1.1.1.35 | WP_016912421.1 | -
3-hydroxyacyl-CoA dehydratase (3-hydroxydecanoyl-CoA) | (S)-3-Hydroxydecanoyl-CoA ⇌ Trans-Dec-2-enoyl-CoA + H2O | cytosol | 4.2.1.74 | I6J10_RS02900 [WP_016911440_1] or WP_016912421.1 | -
Acetyl-CoA C-acyltransferase (dodecanoyl-CoA) (r) | Acetyl-CoA + Dodecanoyl-CoA (n-C12:0CoA) ⇌ 3-Oxotetradecanoyl-CoA + CoA | cytosol | 2.3.1.9 | WP_016911287.1 or WP_016912422.1 | -
3-hydroxyacyl-CoA dehydrogenase (3-oxotetradecanoyl-CoA) | 3-Oxotetradecanoyl-CoA + H+ + NADH ⇌ (S)-3-Hydroxytetradecanoyl-CoA + NAD+ | cytosol | 1.1.1.35 | WP_016912421.1 | -
3-hydroxyacyl-CoA dehydratase (3-hydroxytetradecanoyl-CoA) | (S)-3-Hydroxytetradecanoyl-CoA ⇌ H2O + Trans-Tetradec-2-enoyl-CoA | cytosol | 4.2.1.74 | I6J10_RS02900 [WP_016911440_1] or WP_016912421.1 | -
Acetyl-CoA C-acyltransferase (tetradecanoyl-CoA) (r) | Acetyl-CoA + Tetradecanoyl-CoA (n-C14:0CoA) ⇌ 3-Oxohexadecanoyl-CoA + CoA | cytosol | 2.3.1.9 | WP_016911287.1 or WP_016912422.1 | -
3-hydroxyacyl-CoA dehydrogenase (3-oxohexadecanoyl-CoA) | 3-Oxohexadecanoyl-CoA + H+ + NADH ⇌ (S)-3-Hydroxyhexadecanoyl-CoA + NAD+ | cytosol | 1.1.1.35 | WP_016912421.1 | -
3-hydroxyacyl-CoA dehydratase (3-hydroxyhexadecanoyl-CoA) | (S)-3-Hydroxyhexadecanoyl-CoA ⇌ H2O + Trans-Hexadec-2-enoyl-CoA | cytosol | 4.2.1.74 | I6J10_RS02900 [WP_016911440_1] or WP_016912421.1 | -
Acyl-CoA dehydrogenase (hexadecanoyl-CoA) | FAD + Palmitoyl-CoA (n-C16:0CoA) ⇌ FADH2 + Trans-Hexadec-2-enoyl-CoA | cytosol | 1.3.99.3 | - | -
Acetyl-CoA carboxylase | Acetyl-CoA + ATP + Bicarbonate → ADP + H+ + Malonyl-CoA + Phosphate | cytosol | 6.4.1.2 | (WP_016910833.1 and WP_016910834.1 and I6J10_RS05985 [WP_016910926_1] and accD [WP_016910927_1]) or (WP_016910833.1 and I6J10_RS05985 [WP_016910926_1] and accD [WP_016910927_1] and accC [WP_016911705_1]) or (WP_016910834.1 and I6J10_RS05985 [WP_016910926_1] and accD [WP_016910927_1] and accB [WP_016911704_1]) or (I6J10_RS05985 [WP_016910926_1] and accD [WP_016910927_1] and accB [WP_016911704_1] and accC [WP_016911705_1]) | -
Malonyl-CoA-ACP transacylase | Acyl carrier protein + Malonyl-CoA ⇌ CoA + Malonyl-[acyl-carrier protein] | cytosol | 2.3.1.86 | WP_016911546.1 | -
Fatty acid biosynthesis (n-C12:0) | Acetoacetyl-ACP + 14 H+ + 4 Malonyl-[acyl-carrier protein] + 10 NADPH → 4 Acyl carrier protein + 4 CO2 + Dodecanoyl-ACP (n-C12:0ACP) + 5 H2O + 10 NADP+ | cytosol | - | - | -
Acetyl-CoA ACP transacylase | Acyl carrier protein + Acetyl-CoA ⇌ Acetyl-ACP + CoA | cytosol | 2.3.1.86 | I6J10_RS01970 [WP_016912372_1] | -
Beta-ketoacyl-ACP synthase | Acetyl-ACP + H+ + Malonyl-[acyl-carrier protein] → Acyl carrier protein + Acetoacetyl-ACP + CO2 | cytosol | 2.3.1.86 | I6J10_RS01970 [WP_016912372_1] and fabF [WP_016912373_1] | -
Fatty acid biosynthesis (n-C18:1) | Acetoacetyl-ACP + 22 H+ + 7 Malonyl-[acyl-carrier protein] + 15 NADPH → 7 Acyl carrier protein + 7 CO2 + 8 H2O + 15 NADP+ + Cis-octadec-11-enoyl-[acyl-carrier protein] (n-C18:1) | cytosol | - | - | -
3-hydroxy-myristoyl-ACP synthesis | Dodecanoyl-ACP (n-C12:0ACP) + 2 H+ + Malonyl-[acyl-carrier protein] + NADPH → (R)-3-Hydroxytetradecanoyl-[acyl-carrier protein] + Acyl carrier protein + CO2 + NADP+ | cytosol | - | (fabG [WP_016911545_1] and I6J10_RS01970 [WP_016912372_1] and fabF [WP_016912373_1]) or (I6J10_RS01970 [WP_016912372_1] and fabF [WP_016912373_1] and WP_016912586.1) | -
Beta-ketoacyl-ACP synthase (2) | Acetyl-CoA + H+ + Malonyl-[acyl-carrier protein] → Acetoacetyl-ACP + CO2 + CoA | cytosol | 2.3.1.180 | I6J10_RS01970 [WP_016912372_1] and fabF [WP_016912373_1] | -
Malonyl-ACP decarboxylase | H+ + Malonyl-[acyl-carrier protein] → Acetyl-ACP + CO2 | cytosol | 4.1.1.87 | fabF [WP_016912373_1] | -
Acyl-CoA dehydrogenase (dodecanoyl-CoA) | Dodecanoyl-CoA (n-C12:0CoA) + FAD → Trans-Dodec-2-enoyl-CoA + FADH2 | cytosol | 1.3.99.3 | - | -
3-hydroxyacyl-CoA dehydratase (3-hydroxydodecanoyl-CoA) | (S)-3-Hydroxydodecanoyl-CoA ⇌ Trans-Dodec-2-enoyl-CoA + H2O | cytosol | 4.2.1.74 | WP_016912421.1 | -
3-hydroxyacyl-CoA dehydrogenase (3-oxododecanoyl-CoA) | 3-Oxododecanoyl-CoA + H+ + NADH ⇌ (S)-3-Hydroxydodecanoyl-CoA + NAD+ | cytosol | 1.1.1.35 | WP_016912421.1 | -

Genes: WP_016911287.1, WP_016912422.1, WP_016912862.1, WP_016910833.1, WP_016910834.1, I6J10_RS05985, accD, accC, accB, I6J10_RS01970, WP_016912421.1, I6J10_RS02900, fabF, fabG, WP_016912586.1, WP_016911546.1